One subsystem of Path2Models BMID000000141384, a genome-scale metabolic model of Thermanaerovibrio acidaminovorans (strain ATCC 49978 / DSM 6589 / Su883): 4 reactions and 5 genes.
The model assigns no subsystems; reactions are grouped by the KEGG pathway of their KEGG reaction, so a group may be only a fragment of its pathway. Arrows are two-way because the pipeline did not curate directions.

reaction | equation | compartment | EC | gene rule | PMID
(R)-Methylmalonyl-CoA CoA-carbonylmutase | succinyl-CoA(5-) ⇌ (R)-methylmalonyl-CoA(5-) | intracellular | 5.4.99.2 | Taci_0288 or Taci_0289 | -
Methylmalonyl-CoA epimerase | (R)-methylmalonyl-CoA(5-) ⇌ (S)-methylmalonyl-CoA(5-) | intracellular | 5.1.99.1 | Taci_0290 | -
propanoyl-CoA:formate C-propanoyltransferase | formate + propionyl-CoA(4-) ⇌ CoA + 2-oxobutanoate | intracellular | 2.3.1.54 | Taci_1437 | -
ATP:propanoate phosphotransferase | ATP + propionate ⇌ propanoyl phosphate + ADP | intracellular | 2.7.2.1, 2.7.2.15 | Taci_1105 | -

Subsystem: Propanoate metabolism